One subsystem of AGORA2 Staphylococcus aureus subsp aureus IS 189, a genome-scale metabolic model of Staphylococcus aureus subsp aureus IS 189, version 2.01: 186 reactions and 114 genes.

- ATP + H2O → ADP + H+ + phosphate in the cytosol. Demand for ATP, Cytosolic, no gene assigned.
- → DNA replication in the cytosol. DNA replication, encoded by IS189_2595 and IS189_1341 and IS189_2317 and IS189_2318 and IS189_2944 and IS189_1214 and IS189_0263 and IS189_0264 and IS189_3051 and IS189_1321 and (IS189_3162 or IS189_0436 or IS189_2639 or IS189_1968 or IS189_3174 or IS189_3175) and unknown gene and IS189_0268 and unknown gene and IS189_2519 and IS189_0267 and (IS189_2707 or IS189_1736) and IS189_1148 and IS189_1238 and unknown gene and IS189_1147 and IS189_1365 and IS189_1120.
- → Protein biosynthesis in the cytosol. Protein biosynthesis, encoded by unknown genes and IS189_0199 and IS189_0212 and IS189_0190 and IS189_0217 and IS189_0269 and IS189_2312 and IS189_0184 and IS189_2435 and IS189_0192 and IS189_1352 and IS189_0206 and IS189_2484 and IS189_0252 and IS189_0209 and IS189_2467 and IS189_2469 and IS189_0210 and IS189_0201 and IS189_2593 and (IS189_0204 or IS189_2538) and IS189_0215 and IS189_3000 and IS189_0207 and IS189_0435 and IS189_0213 and IS189_1991 and IS189_1333 and IS189_0183 and IS189_0214 and IS189_1590 and (IS189_1383 or IS189_1384) and IS189_1297 and IS189_0202 and IS189_0259 and IS189_1883 and IS189_1753 and IS189_2499 and IS189_1793 and (IS189_3044 or IS189_3045) and IS189_1237 and IS189_0845 and IS189_0200 and IS189_2587 and IS189_2572 and (IS189_2539 or IS189_1203) and IS189_1227 and IS189_1762 and IS189_2588 and IS189_2449 and IS189_2992 and IS189_0198 and IS189_1315 and IS189_2366 and IS189_0218 and IS189_0216 and IS189_0211 and IS189_0194 and unknown gene and IS189_2437 and IS189_1103 and IS189_0205 and IS189_2446 and unknown gene and IS189_2365 and IS189_0208 and IS189_2434 and IS189_1337 and IS189_0437 and IS189_2429 and IS189_2313 and IS189_1361 and IS189_2314 and IS189_0203 and IS189_2428 and IS189_0193.
- → RNA transcription in the cytosol. RNA transcription, encoded by IS189_1335 and IS189_1106 and IS189_1342 and unknown gene and IS189_0247 and IS189_1213 and unknown gene and IS189_1304 and IS189_0191 and IS189_0246 and IS189_2431 and IS189_0270 and IS189_2432.
Boundary reactions, cytosol, leaves the system: 4-Hydroxy-benzyl alcohol; 5-deoxyribose; 5-Methylthio-D-ribose; S-Adenosyl-4-methylthio-2-oxobutanoate; Hydroquinone; Sodium; Biotin; 5-Deoxyadenosine; teichuronic acid (GlcA + GalNac, 45 repeating unit).
Boundary reactions, cytosol, both ways: 4,5-dihydroxy-2,3-pentanedione; Produced biomass; Peptidoglycan polymer (n-1 subunits); Sulfur.
Boundary reactions, extracellular space, both ways: 2-Oxobutanoate; 4-Amino-5-hydroxymethyl-2-methylpyrimidine; 5-Aminosalicylic Acid (Mesalamine); 7-Aminoclonazepam; Acetate; N-Acetyl-5-Aminosalicylic Acid; Acetaldehyde; N-acetyl-D-glucosamine; N-Acetylisoniazid; N-acetylneuraminate; (R)-Acetoin; Adenine; Adenosine; Adenosylcobalamin; 2-Oxoglutarate; D-alanine; L-alanine; L-alanyl-L-aspartate; L-alanyl-L-glutamine; L-alanyl-L-glutamate; L-alanylglycine; L-alanyl-L-histidine; L-alanyl-L-leucine; L-alanyl-L-threonine; 7-Amino Nitrozepam; L-arabinose; Arbutin; L-arginine; Arsenobetaine; arsenite; arsenate; L-aspartate; Biotin; benzoate; Benzamide; calcium(2+); Cob(I)alamin; Cadmium; L-cysteinylglycine; Chloramphenicol; Choline; Choline sulfate; Citrate; Chloride; Carbon dioxide; Co2+; L-Carnitine; crotonobetaine; Cu2+; L-cysteine; Cytidine; Clonazepam; 2-deoxyadenosine; Deoxycytidine; Gemcitabine; 2,2-Difluorodeoxyuridine; Deoxyguanosine; Diacetyl; Deoxyinosine; 2-deoxy-D-ribose; Deoxyuridine; Ethanol; formaldehyde; Fe2+; Fe3+; Ferrichrome; Folate; Formate; D-Fructose; L-Fucose 1-phosphate; D-Glucose 6-phosphate; D-Galactose; galactitol; D-Glucosamine; gamma-butyrobetaine; D-glucose; D-gluconate; L-glutamine; L-glutamate; Glycine; Glycyl-L-asparagine; Glycyl-L-aspartate; glycine betaine; Glycerol; Glycerol 3-phosphate; Gly-Cys; Glycyl-L-glutamine; Glycyl-L-glutamate; Glycylleucine; Glycyl-L-methionine; Glycylphenylalanine; Glycylproline; Glycyl-L-tyrosine; proton; Water; Hydrogen sulfide; Hg2+; L-histidine; L-isoleucine; Inosine; Isoniazid; potassium; D-lactate; L-lactate; Lactose; L-leucine; L-lysine; L-malate; Maltose; Maltohexaose; maltotriose; D-Mannose; D-Mannose 6-phosphate; methanol; D-Methionine; L-methionine; L-methionyl-L-alanine; L-methionine-R-sulfoxide; L-Methionine Sulfoxide; magnesium; Mn2+; D-Mannitol; Menaquinone 7; Menaquinone 8; Nitrous oxide; Sodium; Nicotinate; Nicotinamide; Nitrosochloramphenicol; Ammonium; nickel; Nitric oxide; Nitrite; Nitrate; Nitrazepam, Benzalin, Neozepam; O2; Ornithine; Lead; Protoheme; hydrogenphosphate; Pimelate; (R)-Pantothenate; Diphosphate; L-proline; Putrescine; R406; R788 (Fostamatinib); D-ribose; Riboflavin; Salicin.
Boundary reactions, extracellular space, both ways: D-glucitol; D-serine; L-serine; Siroheme; sulfate; Spermidine; Succinate; Sucrose; Thiamin; Thymidine; trimethylamine; Trimethylamine N-oxide; Trehalose; uracil; Urea; Uridine; L-valine; Xanthine; Zinc.

Subsystem: Exchange/demand reaction